Carbon metabolism - Planococcus antarcticus
KEGG pathway pana01200
Organism: Planococcus antarcticus (Prokaryotes > Bacteria > Bacilli > Planococcus)
Derived from the reference map by orthology, which does not show that the pathway is active here.
Class: Pathway map

Carbon metabolism is the most basic aspect of life. This map presents an overall view of central carbon metabolism, where the number of carbons is shown for each compound denoted by a circle, excluding a cofactor (CoA, CoM, THF, or THMPT) that is replaced by an asterisk. The map contains carbon utilization pathways of glycolysis (map00010), pentose phosphate pathway (map00030), and citrate cycle (map00020), and six known carbon fixation pathways (map00710 and map00720) as well as some pathways of methane metabolism (map00680). The six carbon fixation pathways are: (1) reductive pentose phosphate cycle (Calvin cycle) in plants and cyanobacteria that perform oxygenic photosynthesis, (2) reductive citrate cycle in photosynthetic green sulfur bacteria and some chemolithoautotrophs, (3) 3-hydroxypropionate bi-cycle in photosynthetic green nonsulfur bacteria, two variants of 4-hydroxybutyrate pathways in Crenarchaeota called (4) hydroxypropionate-hydroxybutyrate cycle and (5) dicarboxylate-hydroxybutyrate cycle, and (6) reductive acetyl-CoA pathway in methanogenic bacteria.

## Glycolysis (Embden-Meyerhof pathway), glucose => pyruvate (module M00001, complete in this genome)
1. alpha-D-Glucose => alpha-D-Glucose 6-phosphate. ATP + alpha-D-Glucose <=> ADP + alpha-D-Glucose 6-phosphate (R01786, EC 2.7.1.2). Catalysed by glucokinase: BBH88_18025, BBH88_18050.
2. alpha-D-Glucose 6-phosphate <=> D-Fructose 6-phosphate (R13199, EC 5.3.1.9). Catalysed by glucose-6-phosphate isomerase: BBH88_16780.
3. D-Fructose 6-phosphate => D-Fructose 1,6-bisphosphate. ATP + D-Fructose 6-phosphate <=> ADP + D-Fructose 1,6-bisphosphate (R00756, EC 2.7.1.11). Catalysed by 6-phosphofructokinase 1: BBH88_14365.
4. D-Fructose 1,6-bisphosphate <=> Glycerone phosphate + D-Glyceraldehyde 3-phosphate (R01068, EC 4.1.2.13). Catalysed by fructose-bisphosphate aldolase, class I: BBH88_17220; fructose-bisphosphate aldolase, class II: BBH88_06840.
5. Glycerone phosphate <=> D-Glyceraldehyde 3-phosphate. D-Glyceraldehyde 3-phosphate <=> Glycerone phosphate (R01015, EC 5.3.1.1). Catalysed by triosephosphate isomerase (TIM): BBH88_15515.
6. D-Glyceraldehyde 3-phosphate <=> 3-Phospho-D-glyceroyl phosphate. D-Glyceraldehyde 3-phosphate + Orthophosphate + NAD+ <=> 3-Phospho-D-glyceroyl phosphate + NADH + H+ (R01061, EC 1.2.1.12, 1.2.1.59). Catalysed by glyceraldehyde 3-phosphate dehydrogenase (phosphorylating): BBH88_15525; glyceraldehyde-3-phosphate dehydrogenase (NAD(P)+) (phosphorylating): BBH88_14290. Alternatively: D-Glyceraldehyde 3-phosphate + Orthophosphate + NADP+ <=> 3-Phospho-D-glyceroyl phosphate + NADPH + H+ (R01063, EC 1.2.1.59). Catalysed by glyceraldehyde-3-phosphate dehydrogenase (NAD(P)+) (phosphorylating): BBH88_14290.
7. 3-Phospho-D-glyceroyl phosphate <=> 3-Phospho-D-glycerate. ATP + 3-Phospho-D-glycerate <=> ADP + 3-Phospho-D-glyceroyl phosphate (R01512, EC 2.7.2.3). Catalysed by phosphoglycerate kinase: BBH88_15520.
8. 3-Phospho-D-glycerate <=> 2-Phospho-D-glycerate. 2-Phospho-D-glycerate <=> 3-Phospho-D-glycerate (R01518, EC 5.4.2.11, 5.4.2.12). Catalysed by 2,3-bisphosphoglycerate-dependent phosphoglycerate mutase: BBH88_05720; 2,3-bisphosphoglycerate-independent phosphoglycerate mutase: BBH88_15510; 2,3-bisphosphoglycerate-dependent phosphoglycerate mutase: BBH88_03685.
9. 2-Phospho-D-glycerate <=> Phosphoenolpyruvate. 2-Phospho-D-glycerate <=> Phosphoenolpyruvate + H2O (R00658, EC 4.2.1.11). Catalysed by enolase 1/2/3: BBH88_15505.
10. Phosphoenolpyruvate => Pyruvate. ATP + Pyruvate <=> ADP + Phosphoenolpyruvate (R00200, EC 2.7.1.40). Catalysed by pyruvate kinase: BBH88_14360.

## Citrate cycle (TCA cycle, Krebs cycle) (module M00009, complete in this genome)
1. Acetyl-CoA + Oxaloacetate <=> Citrate. Citrate + CoA <=> Acetyl-CoA + H2O + Oxaloacetate (R00351, EC 2.3.3.1, 2.3.3.5). Catalysed by citrate synthase: BBH88_02130; 2-methylcitrate synthase: BBH88_11780, BBH88_14350.
2. Citrate => Isocitrate. Citrate <=> cis-Aconitate + H2O (R01325, EC 4.2.1.3). Catalysed by aconitate hydratase A / 2-methylisocitrate dehydratase: BBH88_12750. Then: Isocitrate <=> cis-Aconitate + H2O (R01900, EC 4.2.1.3). Catalysed by aconitate hydratase A / 2-methylisocitrate dehydratase: BBH88_12750. Alternatively: Citrate <=> Isocitrate (R01324, EC 4.2.1.3). Catalysed by aconitate hydratase A / 2-methylisocitrate dehydratase: BBH88_12750.
3. Isocitrate => 2-Oxoglutarate. Isocitrate + NADP+ <=> Oxalosuccinate + NADPH + H+ (R01899, EC 1.1.1.42). Catalysed by isocitrate dehydrogenase: BBH88_14345. Then: Oxalosuccinate <=> 2-Oxoglutarate + CO2 (R00268, EC 1.1.1.42). Catalysed by isocitrate dehydrogenase: BBH88_14345. Alternatively: Isocitrate + NADP+ <=> 2-Oxoglutarate + CO2 + NADPH + H+ (R00267, EC 1.1.1.42). Catalysed by isocitrate dehydrogenase: BBH88_14345.
4. 2-Oxoglutarate + Enzyme N6-(lipoyl)lysine => [Dihydrolipoyllysine-residue succinyltransferase] S-succinyldihydrolipoyllysine. 2-Oxoglutarate + Thiamin diphosphate <=> 3-Carboxy-1-hydroxypropyl-ThPP + CO2 (R00621, EC 1.2.4.2). Catalysed by 2-oxoglutarate dehydrogenase E1 component: BBH88_10930. Then: 3-Carboxy-1-hydroxypropyl-ThPP + Enzyme N6-(lipoyl)lysine <=> [Dihydrolipoyllysine-residue succinyltransferase] S-succinyldihydrolipoyllysine + Thiamin diphosphate (R03316, EC 1.2.4.2). Catalysed by 2-oxoglutarate dehydrogenase E1 component: BBH88_10930. Alternatively: 2-Oxoglutarate + Enzyme N6-(lipoyl)lysine <=> [Dihydrolipoyllysine-residue succinyltransferase] S-succinyldihydrolipoyllysine + CO2 (R01700, EC 1.2.4.2). Catalysed by 2-oxoglutarate dehydrogenase E1 component: BBH88_10930.
5. [Dihydrolipoyllysine-residue succinyltransferase] S-succinyldihydrolipoyllysine => Succinyl-CoA + Enzyme N6-(dihydrolipoyl)lysine. Succinyl-CoA + Enzyme N6-(dihydrolipoyl)lysine <=> CoA + [Dihydrolipoyllysine-residue succinyltransferase] S-succinyldihydrolipoyllysine (R02570, EC 2.3.1.61). Catalysed by 2-oxoglutarate dehydrogenase E2 component (dihydrolipoamide succinyltransferase): BBH88_10935.
6. Enzyme N6-(dihydrolipoyl)lysine => Enzyme N6-(lipoyl)lysine. Enzyme N6-(dihydrolipoyl)lysine + NAD+ <=> Enzyme N6-(lipoyl)lysine + NADH + H+ (R07618, EC 1.8.1.4). Catalysed by dihydrolipoyl dehydrogenase: BBH88_04350, BBH88_08955, BBH88_12935.
7. Succinyl-CoA <=> Succinate. ATP + Succinate + CoA <=> ADP + Orthophosphate + Succinyl-CoA (R00405, EC 6.2.1.5). Catalysed by succinyl-CoA synthetase alpha subunit: BBH88_09575; succinyl-CoA synthetase beta subunit: BBH88_09570. Alternatively: Succinyl-CoA + Acetate <=> Acetyl-CoA + Succinate (R10343, EC 2.8.3.18). Catalysed by succinyl-CoA:acetate CoA-transferase: BBH88_05175, BBH88_05190.
8. Succinate <=> Fumarate. Quinone + Succinate <=> Hydroquinone + Fumarate (R02164, EC 1.3.5.1). Catalysed by succinate dehydrogenase flavoprotein subunit: BBH88_14090; succinate dehydrogenase iron-sulfur subunit: BBH88_10580, BBH88_14085; succinate dehydrogenase cytochrome b subunit: BBH88_14095.
9. Fumarate <=> (S)-Malate. (S)-Malate <=> Fumarate + H2O (R01082, EC 4.2.1.2). Catalysed by fumarate hydratase, class II: BBH88_00765.
10. (S)-Malate => Oxaloacetate. (S)-Malate + NAD+ <=> Oxaloacetate + NADH + H+ (R00342, EC 1.1.1.37). Catalysed by malate dehydrogenase: BBH88_14340. Alternatively: (S)-Malate + Quinone <=> Oxaloacetate + Hydroquinone (R00361, EC 1.1.5.4). Catalysed by malate dehydrogenase (quinone): BBH88_03445.

## Formaldehyde assimilation, ribulose monophosphate pathway (module M00345, complete in this genome)
1. D-Ribulose 5-phosphate + Formaldehyde <=> D-arabino-Hex-3-ulose 6-phosphate (R05338, EC 4.1.2.43). Catalysed by 3-hexulose-6-phosphate synthase: BBH88_04830, BBH88_17520.
2. D-arabino-Hex-3-ulose 6-phosphate <=> D-Fructose 6-phosphate (R05339, EC 5.3.1.27). Catalysed by 6-phospho-3-hexuloisomerase: BBH88_04825, BBH88_17515.
3. D-Fructose 6-phosphate => D-Fructose 1,6-bisphosphate. Reaction R00756 (BBH88_14365), as in step 3 of module M00001.
4. D-Fructose 1,6-bisphosphate <=> D-Glyceraldehyde 3-phosphate. Reaction R01068 (BBH88_17220, BBH88_06840), as in step 4 of module M00001.

## Pentose phosphate pathway, non-oxidative phase, fructose-6P => ribose-5P (module M00007, complete in this genome)
1. D-Fructose 6-phosphate + D-Glyceraldehyde 3-phosphate <=> D-Erythrose 4-phosphate + D-Xylulose 5-phosphate (R01067, EC 2.2.1.1). Catalysed by transketolase: BBH88_09925.
2. D-Erythrose 4-phosphate + D-Fructose 6-phosphate <=> Sedoheptulose 7-phosphate + D-Glyceraldehyde 3-phosphate. Sedoheptulose 7-phosphate + D-Glyceraldehyde 3-phosphate <=> D-Erythrose 4-phosphate + D-Fructose 6-phosphate (R08575, EC 2.2.1.2). Catalysed by transaldolase: BBH88_06845.
3. Sedoheptulose 7-phosphate + D-Glyceraldehyde 3-phosphate <=> D-Ribose 5-phosphate + D-Xylulose 5-phosphate (R01641, EC 2.2.1.1). Catalysed by transketolase: BBH88_09925.
4. D-Xylulose 5-phosphate <=> D-Ribulose 5-phosphate. D-Ribulose 5-phosphate <=> D-Xylulose 5-phosphate (R01529, EC 5.1.3.1). Catalysed by ribulose-phosphate 3-epimerase: BBH88_09440.
5. D-Ribulose 5-phosphate <=> D-Ribose 5-phosphate. Reaction R01056. No gene is listed for this step.

## Glycine cleavage system (module M00621, complete in this genome)
1. Glycine + Lipoylprotein <=> [Protein]-S8-aminomethyldihydrolipoyllysine + CO2 (R03425, EC 1.4.4.2). Catalysed by glycine cleavage system P protein (glycine dehydrogenase) subunit 1: BBH88_13075; glycine cleavage system P protein (glycine dehydrogenase) subunit 2: BBH88_13070.
2. [Protein]-S8-aminomethyldihydrolipoyllysine + Tetrahydrofolate <=> Dihydrolipoylprotein + 5,10-Methylenetetrahydrofolate + Ammonia (R04125, EC 2.1.2.10). Catalysed by glycine cleavage system T protein (aminomethyltransferase): BBH88_13080.
3. Dihydrolipoylprotein => Lipoylprotein. Dihydrolipoylprotein + NAD+ <=> Lipoylprotein + NADH + H+ (R03815, EC 1.8.1.4). Catalysed by dihydrolipoyl dehydrogenase: BBH88_04350, BBH88_08955, BBH88_12935.
4. From the substrate of step 2: Glycine + Tetrahydrofolate => Ammonia + 5,10-Methylenetetrahydrofolate. Glycine + Tetrahydrofolate + NAD+ <=> 5,10-Methylenetetrahydrofolate + Ammonia + CO2 + NADH + H+ (R01221, EC 1.4.1.27). Catalysed by glycine cleavage system P protein (glycine dehydrogenase) subunit 1: BBH88_13075; glycine cleavage system P protein (glycine dehydrogenase) subunit 2: BBH88_13070; dihydrolipoyl dehydrogenase: BBH88_04350, BBH88_08955, BBH88_12935; glycine cleavage system T protein (aminomethyltransferase): BBH88_13080; glycine cleavage system H protein: BBH88_15405.

## Reductive pentose phosphate cycle (Calvin cycle) (module M00165, partly present)
1. CO2 + D-Ribulose 1,5-bisphosphate => 3-Phospho-D-glycerate. Reaction R00024. No gene is listed for this step.
2. 3-Phospho-D-glycerate <=> 3-Phospho-D-glyceroyl phosphate. Reaction R01512 (BBH88_15520), as in step 7 of module M00001.
3. 3-Phospho-D-glyceroyl phosphate <=> D-Glyceraldehyde 3-phosphate. Reaction R01061 (BBH88_15525, BBH88_14290), as in step 6 of module M00001. Alternatively: Reaction R01063 (BBH88_14290), as in step 6 of module M00001.
4. D-Glyceraldehyde 3-phosphate <=> Glycerone phosphate. Reaction R01015 (BBH88_15515), as in step 5 of module M00001.
5. D-Glyceraldehyde 3-phosphate + Glycerone phosphate <=> D-Fructose 1,6-bisphosphate. Reaction R01068 (BBH88_17220, BBH88_06840), as in step 4 of module M00001.
6. D-Fructose 1,6-bisphosphate => D-Fructose 6-phosphate. D-Fructose 1,6-bisphosphate + H2O <=> D-Fructose 6-phosphate + Orthophosphate (R00762, EC 3.1.3.11). Catalysed by fructose-1,6-bisphosphatase II: BBH88_06855.
7. D-Fructose 6-phosphate + D-Glyceraldehyde 3-phosphate <=> D-Erythrose 4-phosphate + D-Xylulose 5-phosphate. Reaction R01067 (BBH88_09925), as in step 1 of module M00007.
8. D-Erythrose 4-phosphate + Glycerone phosphate => Sedoheptulose 1,7-bisphosphate. Sedoheptulose 1,7-bisphosphate <=> Glycerone phosphate + D-Erythrose 4-phosphate (R01829, EC 4.1.2.13). Catalysed by fructose-bisphosphate aldolase, class I: BBH88_17220; fructose-bisphosphate aldolase, class II: BBH88_06840.
9. From the product of step 7: D-Erythrose 4-phosphate + D-Fructose 6-phosphate <=> Sedoheptulose 7-phosphate + D-Glyceraldehyde 3-phosphate. Reaction R08575 (BBH88_06845), as in step 2 of module M00007.
10. From the product of step 8: Sedoheptulose 1,7-bisphosphate => Sedoheptulose 7-phosphate. Reaction R01845. No gene is listed for this step.
11. Sedoheptulose 7-phosphate + D-Glyceraldehyde 3-phosphate <=> D-Ribose 5-phosphate + D-Xylulose 5-phosphate. Reaction R01641 (BBH88_09925), as in step 3 of module M00007.
12. D-Ribose 5-phosphate <=> D-Ribulose 5-phosphate. Reaction R01056. No gene is listed for this step.
13. From the product of step 11: D-Xylulose 5-phosphate <=> D-Ribulose 5-phosphate. Reaction R01529 (BBH88_09440), as in step 4 of module M00007.
14. D-Ribulose 5-phosphate => D-Ribulose 1,5-bisphosphate. Reaction R01523. No gene is listed for this step.

## Pentose phosphate pathway (Pentose phosphate cycle) (module M00004, partly present)
1. beta-D-Glucose 6-phosphate => D-Glucono-1,5-lactone 6-phosphate. Reaction R02736 or R10907. No gene is listed for this step.
2. D-Glucono-1,5-lactone 6-phosphate => 6-Phospho-D-gluconate. D-Glucono-1,5-lactone 6-phosphate + H2O <=> 6-Phospho-D-gluconate (R02035, EC 3.1.1.31). Catalysed by 6-phosphogluconolactonase: BBH88_01265.
3. 6-Phospho-D-gluconate => D-Ribulose 5-phosphate. 6-Phospho-D-gluconate + NADP+ <=> D-Ribulose 5-phosphate + CO2 + NADPH + H+ (R01528, EC 1.1.1.44). Catalysed by 6-phosphogluconate dehydrogenase: BBH88_03705, BBH88_12295. Alternatively: 6-Phospho-D-gluconate + NAD+ <=> D-Ribulose 5-phosphate + CO2 + NADH + H+ (R10221, EC 1.1.1.343). Catalysed by 6-phosphogluconate dehydrogenase: BBH88_03705, BBH88_12295.
4. D-Ribulose 5-phosphate <=> D-Xylulose 5-phosphate. Reaction R01529 (BBH88_09440), as in step 4 of module M00007.
5. From the product of step 3: D-Ribulose 5-phosphate <=> D-Ribose 5-phosphate. Reaction R01056. No gene is listed for this step.
6. D-Ribose 5-phosphate + D-Xylulose 5-phosphate <=> Sedoheptulose 7-phosphate + D-Glyceraldehyde 3-phosphate. Reaction R01641 (BBH88_09925), as in step 3 of module M00007.
7. Sedoheptulose 7-phosphate + D-Glyceraldehyde 3-phosphate <=> D-Erythrose 4-phosphate + D-Fructose 6-phosphate. Reaction R08575 (BBH88_06845), as in step 2 of module M00007.
8. D-Erythrose 4-phosphate + D-Xylulose 5-phosphate <=> D-Fructose 6-phosphate + D-Glyceraldehyde 3-phosphate. Reaction R01067 (BBH88_09925), as in step 1 of module M00007.
9. D-Fructose 6-phosphate <=> alpha-D-Glucose 6-phosphate. Reaction R13199 (BBH88_16780), as in step 2 of module M00001.
10. alpha-D-Glucose 6-phosphate <=> beta-D-Glucose 6-phosphate (R02739, EC 5.3.1.9). Catalysed by glucose-6-phosphate isomerase: BBH88_16780.

## Semi-phosphorylative Entner-Doudoroff pathway, gluconate => glycerate-3P (module M00308, partly present)
1. D-Gluconic acid => 2-Dehydro-3-deoxy-D-gluconate. Reaction R01538. No gene is listed for this step.
2. 2-Dehydro-3-deoxy-D-gluconate => 2-Dehydro-3-deoxy-6-phospho-D-gluconate. ATP + 2-Dehydro-3-deoxy-D-gluconate <=> ADP + 2-Dehydro-3-deoxy-6-phospho-D-gluconate (R01541, EC 2.7.1.45). Catalysed by 2-dehydro-3-deoxygluconokinase: BBH88_12275, BBH88_17490.
3. 2-Dehydro-3-deoxy-6-phospho-D-gluconate <=> D-Glyceraldehyde 3-phosphate + Pyruvate (R05605, EC 4.1.2.14). Catalysed by 2-dehydro-3-deoxyphosphogluconate aldolase / (4S)-4-hydroxy-2-oxoglutarate aldolase: BBH88_12270, BBH88_17485.
4. D-Glyceraldehyde 3-phosphate <=> 3-Phospho-D-glyceroyl phosphate. Reaction R01061 (BBH88_15525, BBH88_14290), as in step 6 of module M00001. Alternatively: Reaction R01063 (BBH88_14290), as in step 6 of module M00001.
5. 3-Phospho-D-glyceroyl phosphate <=> 3-Phospho-D-glycerate. Reaction R01512 (BBH88_15520), as in step 7 of module M00001.

## Propanoyl-CoA metabolism, propanoyl-CoA => succinyl-CoA (module M00741, partly present)
1. Propanoyl-CoA => (S)-Methylmalonyl-CoA. ATP + Propanoyl-CoA + HCO3- <=> ADP + Orthophosphate + (S)-Methylmalonyl-CoA (R01859, EC 6.4.1.3). Catalysed by propionyl-CoA carboxylase beta subunit: BBH88_12885.
2. (S)-Methylmalonyl-CoA => (R)-Methylmalonyl-CoA. (R)-Methylmalonyl-CoA <=> (S)-Methylmalonyl-CoA (R02765, EC 5.1.99.1). Catalysed by methylmalonyl-CoA/ethylmalonyl-CoA epimerase: BBH88_12890.
3. (R)-Methylmalonyl-CoA <=> Succinyl-CoA (R00833, EC 5.4.99.2). Catalysed by methylmalonyl-CoA mutase: BBH88_12910, BBH88_12915.

## Serine biosynthesis, glycerate-3P => serine (module M00020, partly present)
1. 3-Phospho-D-glycerate => 3-Phosphonooxypyruvate. 3-Phospho-D-glycerate + NAD+ <=> 3-Phosphonooxypyruvate + NADH + H+ (R01513, EC 1.1.1.95). Catalysed by D-3-phosphoglycerate dehydrogenase / 2-oxoglutarate reductase: BBH88_05865, BBH88_12260.
2. 3-Phosphonooxypyruvate => O-Phospho-L-serine. Reaction R04173. No gene is listed for this step.
3. O-Phospho-L-serine => L-Serine. O-Phospho-L-serine + H2O <=> L-Serine + Orthophosphate (R00582, EC 3.1.3.3). Catalysed by phosphoserine phosphatase: BBH88_05870.

## Further reactions
  Acetyl-CoA => Malonyl-CoA. ATP + Acetyl-CoA + HCO3- <=> ADP + Orthophosphate + Malonyl-CoA (R00742, EC 6.4.1.2). Catalysed by acetyl-CoA carboxylase, biotin carboxylase subunit: BBH88_09155, BBH88_13030; acetyl-CoA carboxylase carboxyl transferase subunit alpha: BBH88_14370; acetyl-CoA carboxylase carboxyl transferase subunit beta: BBH88_14375; acetyl-CoA carboxylase biotin carboxyl carrier protein: BBH88_09160, BBH88_13035.
  Crotonoyl-CoA <=> (S)-3-Hydroxybutanoyl-CoA. (S)-3-Hydroxybutanoyl-CoA <=> Crotonoyl-CoA + H2O (R03026, EC 4.2.1.150). Catalysed by short-chain-enoyl-CoA hydratase: BBH88_15705.
  (S)-3-Hydroxybutanoyl-CoA <=> Acetoacetyl-CoA. (S)-3-Hydroxybutanoyl-CoA + NAD+ <=> Acetoacetyl-CoA + NADH + H+ (R01975, EC 1.1.1.35). Catalysed by 3-hydroxyacyl-CoA dehydrogenase: BBH88_15425.
  Acetoacetyl-CoA <=> Acetyl-CoA. 2 Acetyl-CoA <=> CoA + Acetoacetyl-CoA (R00238, EC 2.3.1.9). Catalysed by acetyl-CoA C-acetyltransferase: BBH88_06790, BBH88_09950.
  (2S)-Ethylmalonyl-CoA <=> (2R)-Ethylmalonyl-CoA (R09979, EC 5.1.99.1). Catalysed by methylmalonyl-CoA/ethylmalonyl-CoA epimerase: BBH88_12890.
  Pyruvate => Oxaloacetate. ATP + Pyruvate + HCO3- <=> ADP + Orthophosphate + Oxaloacetate (R00344, EC 6.4.1.1). Catalysed by pyruvate carboxylase: BBH88_09035.
  Hydrogen peroxide => Oxygen. 2 Hydrogen peroxide <=> Oxygen + 2 H2O (R00009, EC 1.11.1.6). Catalysed by catalase: BBH88_01110, BBH88_06155.
  Glycine => L-Serine. 5,10-Methylenetetrahydrofolate + Glycine + H2O <=> Tetrahydrofolate + L-Serine (R00945, EC 2.1.2.1). Catalysed by glycine hydroxymethyltransferase: BBH88_06905.
  (S)-Malate <=> Pyruvate. (S)-Malate + NAD+ <=> Pyruvate + CO2 + NADH + H+ (R00214, EC 1.1.1.38). Catalysed by malate dehydrogenase (oxaloacetate-decarboxylating): BBH88_08040.
  Acetate => Acetyl-CoA. ATP + Acetate + CoA <=> AMP + Diphosphate + Acetyl-CoA (R00235, EC 6.2.1.1). Catalysed by acetyl-CoA synthetase: BBH88_06315, BBH88_14565.
  Formate + Tetrahydrofolate => 10-Formyltetrahydrofolate. Tetrahydrofolate + Formate + ATP <=> ADP + Orthophosphate + 10-Formyltetrahydrofolate (R00943, EC 6.3.4.3). Catalysed by formate--tetrahydrofolate ligase: BBH88_01340.
  10-Formyltetrahydrofolate => 5,10-Methenyltetrahydrofolate. 5,10-Methenyltetrahydrofolate + H2O <=> 10-Formyltetrahydrofolate + H+ (R01655, EC 3.5.4.9). Catalysed by methylenetetrahydrofolate dehydrogenase (NADP+) / methenyltetrahydrofolate cyclohydrolase: BBH88_13015.
  5,10-Methenyltetrahydrofolate => 5,10-Methylenetetrahydrofolate. 5,10-Methylenetetrahydrofolate + NADP+ <=> 5,10-Methenyltetrahydrofolate + NADPH (R01220, EC 1.5.1.5). Catalysed by methylenetetrahydrofolate dehydrogenase (NADP+) / methenyltetrahydrofolate cyclohydrolase: BBH88_13015.
  Propanoyl-CoA => Propenoyl-CoA. Electron-transferring flavoprotein + Propanoyl-CoA <=> Reduced electron-transferring flavoprotein + Propenoyl-CoA (R04432, EC 1.3.8.1). Catalysed by butyryl-CoA dehydrogenase: BBH88_06805.
  Oxaloacetate => Phosphoenolpyruvate. ATP + Oxaloacetate <=> ADP + Phosphoenolpyruvate + CO2 (R00341, EC 4.1.1.49). Catalysed by phosphoenolpyruvate carboxykinase (ATP): BBH88_14920.
  L-Serine => O-Acetyl-L-serine. L-Serine + Acetyl-CoA <=> O-Acetyl-L-serine + CoA (R00586, EC 2.3.1.30). Catalysed by serine O-acetyltransferase: BBH88_02535.
  D-Ribose 5-phosphate <=> 5-Phospho-alpha-D-ribose 1-diphosphate. ATP + D-Ribose 5-phosphate <=> AMP + 5-Phospho-alpha-D-ribose 1-diphosphate (R01049, EC 2.7.6.1). Catalysed by ribose-phosphate pyrophosphokinase: BBH88_02815, BBH88_04575.
  2-Oxoglutarate <=> L-Glutamate. L-Glutamate + NADP+ + H2O <=> 2-Oxoglutarate + Ammonia + NADPH + H+ (R00248, EC 1.4.1.3). Catalysed by glutamate dehydrogenase (NAD(P)+): BBH88_01105.
  (Z)-But-2-ene-1,2,3-tricarboxylate <=> (2S,3R)-3-Hydroxybutane-1,2,3-tricarboxylate. (2S,3R)-3-Hydroxybutane-1,2,3-tricarboxylate <=> (Z)-But-2-ene-1,2,3-tricarboxylate + H2O (R04425, EC 4.2.1.99). Catalysed by aconitate hydratase A / 2-methylisocitrate dehydratase: BBH88_12750.
  Isocitrate => Glyoxylate. Isocitrate <=> Succinate + Glyoxylate (R00479, EC 4.1.3.1). Catalysed by isocitrate/methylisocitrate lyase: BBH88_11720.
  Pyruvate => Acetyl-CoA. Pyruvate + CoA + NAD+ <=> Acetyl-CoA + CO2 + NADH + H+ (R00209, EC 1.2.1.104). Catalysed by pyruvate dehydrogenase E1 component subunit alpha: BBH88_08940; pyruvate dehydrogenase E1 component subunit beta: BBH88_08945; dihydrolipoyl dehydrogenase: BBH88_04350, BBH88_08955, BBH88_12935; pyruvate dehydrogenase E2 component (dihydrolipoyllysine-residue acetyltransferase): BBH88_04345, BBH88_08950.
  Butanoyl-CoA => Crotonoyl-CoA. Butanoyl-CoA + FAD <=> FADH2 + Crotonoyl-CoA (R01175, EC 1.3.8.1). Catalysed by butyryl-CoA dehydrogenase: BBH88_06805.
  (S)-3-Hydroxybutanoyl-CoA <=> Acetoacetyl-CoA. (S)-3-Hydroxybutanoyl-CoA + NADP+ <=> Acetoacetyl-CoA + NADPH + H+ (R01976, EC 1.1.1.157). Catalysed by 3-hydroxybutyryl-CoA dehydrogenase: BBH88_06795, BBH88_17160.
  2-Oxoglutarate => Succinyl-CoA. 2-Oxoglutarate + CoA + NAD+ <=> Succinyl-CoA + CO2 + NADH + H+ (R08549, EC 1.2.1.105). Catalysed by 2-oxoglutarate dehydrogenase E1 component: BBH88_10930; dihydrolipoyl dehydrogenase: BBH88_04350, BBH88_08955, BBH88_12935; 2-oxoglutarate dehydrogenase E2 component (dihydrolipoamide succinyltransferase): BBH88_10935.
  alpha-D-Glucose 6-phosphate <=> beta-D-Fructose 6-phosphate (R02740, EC 5.3.1.9). Catalysed by glucose-6-phosphate isomerase: BBH88_16780.
  L-Serine => Ammonia + Pyruvate. L-Serine <=> Pyruvate + Ammonia (R00220, EC 4.3.1.17, 4.3.1.19). Catalysed by L-serine dehydratase: BBH88_09465, BBH88_09470; threonine dehydratase: BBH88_01090, BBH88_12710, eutB (BBH88_16760).
  Formate => CO2. Formate + NAD+ <=> H+ + CO2 + NADH (R00519, EC 1.17.1.9). Catalysed by formate dehydrogenase major subunit: BBH88_11730.
  D-Gluconic acid => 6-Phospho-D-gluconate. ATP + D-Gluconic acid <=> ADP + 6-Phospho-D-gluconate (R01737, EC 2.7.1.12). Catalysed by gluconokinase: BBH88_03715.
  Formaldehyde => Formate. S-(Hydroxymethyl)glutathione + NAD+ <=> S-Formylglutathione + NADH + H+ (R06983, EC 1.1.1.284). Catalysed by S-(hydroxymethyl)glutathione dehydrogenase / alcohol dehydrogenase: BBH88_06395.

## Modules complete in this genome
  Cysteine biosynthesis, serine => cysteine (M00021)
  Formaldehyde assimilation, ribulose monophosphate pathway (M00345)
  Citrate cycle, first carbon oxidation, oxaloacetate => 2-oxoglutarate (M00010)
  Citrate cycle, second carbon oxidation, 2-oxoglutarate => oxaloacetate (M00011)
  Glyoxylate cycle (M00012)
  Glycolysis, core module involving three-carbon compounds (M00002)
  PRPP biosynthesis, ribose-5P => PRPP (M00005)
  Glycolysis (Embden-Meyerhof pathway), glucose => pyruvate (M00001)
  Pentose phosphate pathway, non-oxidative phase, fructose-6P => ribose-5P (M00007)
  Citrate cycle (TCA cycle, Krebs cycle) (M00009)
  Glycine cleavage system (M00621)
  Pentose phosphate pathway, archaea, fructose-6P => ribose-5P (M00580)
  Pyruvate oxidation, pyruvate => acetyl-CoA (M00307)
